TBepi2057_SEED_model (joshamilton/Hamilton_acI_2017): Arginine and proline metabolism
Organism: an organism or community that the file does not name
10 reactions and 8 genes.
The model file names no subsystems; reactions are grouped by the subsystem or pathway that their identifiers have in BiGG, VMH, KEGG or MetaCyc, so a group may be only a fragment of its pathway.

- L-Proline + NAD <=> H+ + NADH + 1-Pyrroline-5-carboxylate in the cytosol_0. L-Proline:NAD+ 5-oxidoreductase (EC 1.5.1.2), encoded by TBepi2057_CDS_1826.
- NADP + L-Proline <=> H+ + 1-Pyrroline-5-carboxylate + NADPH in the cytosol_0. L-Proline:NADP+ 5-oxidoreductase (EC 1.5.1.2), encoded by TBepi2057_CDS_1826.
- 2-Oxoglutarate + N-Acetylornithine <=> 2-Acetamido-5-oxopentanoate + L-Glutamate in the cytosol_0. N2-Acetyl-L-ornithine:2-oxoglutarate aminotransferase (EC 2.6.1.11), encoded by TBepi2057_CDS_1437.
- H+ + ATP + L-Glutamate <=> L-Glutamyl 5-phosphate + ADP in the cytosol_0. ATP:L-glutamate 5-phosphotransferase (EC 2.7.2.11), encoded by TBepi2057_CDS_1472 or TBepi2057_CDS_1450.
- 4-Aminobutanal + NADP + H2O => 2 H+ + GABA + NADPH in the cytosol_0. 4-Aminobutyraldehyde:NAD+ oxidoreductase (EC 1.2.1.3), encoded by TBepi2057_CDS_1238.
- 4-Aminobutanal + H2O + NAD => 2 H+ + NADH + GABA in the cytosol_0. 4-aminobutanal:NAD+ 1-oxidoreductase (EC 1.2.1.3), encoded by TBepi2057_CDS_1238.
- Ornithine + Carbamoylphosphate => 2 H+ + Phosphate + Citrulline in the cytosol_0. Carbamoyl-phosphate:L-ornithine carbamoyltransferase (EC 2.1.3.3), encoded by TBepi2057_CDS_1377.
- H+ + ATP + N-Acetyl-L-glutamate <=> n-acetylglutamyl-phosphate + ADP in the cytosol_0. ATP:N-acetyl-L-glutamate 5-phosphotransferase (EC 2.7.2.8), encoded by TBepi2057_CDS_1438.
- n-acetylglutamyl-phosphate + NADPH => NADP + 2-Acetamido-5-oxopentanoate + Phosphate in the cytosol_0. N-Acetyl-L-glutamate-5-semialdehyde:NADP+ 5-oxidoreductase (EC 1.2.1.38), encoded by TBepi2057_CDS_1439.
- L-Glutamate5-semialdehyde => H+ + H2O + 1-Pyrroline-5-carboxylate in the cytosol_0. L-glutamate 5-semialdehyde dehydratase (spontaneous), encoded by unknown gene.